Pathway: Sulfur cycle - Polaromonas sp. JS666
KEGG pathway pol01320
Organism: Polaromonas sp. JS666 (Prokaryotes > Bacteria > Betaproteobacteria > Polaromonas)
Genes are placed on KEGG's reference pathway by orthology. The organism may not use every step.
Class: Pathway map

Reactions
  Sulfate => Adenylyl sulfate. ATP + Sulfate <=> Diphosphate + Adenylyl sulfate (R00529, EC 2.7.7.4). Catalysed by sulfate adenylyltransferase subunit 1: Bpro_2335; sulfate adenylyltransferase subunit 2: Bpro_2336.
  3'-Phosphoadenylyl sulfate => Sulfite. Thioredoxin + 3'-Phosphoadenylyl sulfate <=> Thioredoxin disulfide + Sulfite + Adenosine 3',5'-bisphosphate (R02021, EC 1.8.4.8). Catalysed by phosphoadenosine phosphosulfate reductase: Bpro_2337.
  Sulfite => Hydrogen sulfide. Hydrogen sulfide + 3 NADP+ + 3 H2O <=> Sulfite + 3 NADPH + 3 H+ (R00858, EC 1.8.1.2). Catalysed by sulfite reductase (NADPH) hemoprotein beta-component: Bpro_2339.
  Thiosulfate => Sulfate. Thiosulfate + 5 H2O + 8 Ferricytochrome c <=> 2 Sulfate + 8 Ferrocytochrome c + 10 H+ (R10151). Catalysed by L-cysteine S-thiosulfotransferase: Bpro_2627; L-cysteine S-thiosulfotransferase: Bpro_2626; S-sulfosulfanyl-L-cysteine sulfohydrolase: Bpro_2625; sulfane dehydrogenase subunit SoxC: Bpro_2631; sulfur-oxidizing protein SoxY: Bpro_2629; sulfur-oxidizing protein SoxZ: Bpro_2628; S-disulfanyl-L-cysteine oxidoreductase SoxD: Bpro_2630.
  Hydrogen sulfide => Sulfur. Hydrogen sulfide + 2 Ferricytochrome c <=> Sulfur + 2 Ferrocytochrome c + 2 H+ (R09499, EC 1.8.2.3). Catalysed by sulfide dehydrogenase [flavocytochrome c] flavoprotein chain: Bpro_4437; cytochrome subunit of sulfide dehydrogenase: Bpro_4438.
  Hydrogen sulfide => L-Cysteine. O-Acetyl-L-serine + Hydrogen sulfide <=> L-Cysteine + Acetate (R00897, EC 2.5.1.47). Catalysed by cysteine synthase: Bpro_3360.

Modules complete in this genome
  Cysteine biosynthesis, serine => cysteine (M00021)
  Sulfur oxidation, SOX system, thiosulfate => sulfate (M00595)
  Sulfide oxidation, sulfide => sulfur (M00985)
